One subsystem of Alistipes putredinis DSM 17216 (cgj-tang/MAMBO_MCMC_run), a genome-scale metabolic model of Alistipes putredinis DSM 17216: 3 reactions and 4 genes.
The model file names no subsystems; reactions are grouped by the subsystem or pathway that their identifiers have in BiGG, VMH, KEGG or MetaCyc, so a group may be only a fragment of its pathway.

1. adenylate kinase (Inorganic triphosphate), EC 2.7.4.3
   AMP + triphosphate(5-) <-> ADP + Diphosphate  (cytosol)
   Genes: g.1522.peg.2323 [g24]

2. Phosphoribosylaminoimidazole carboxylase, EC 4.1.1.21
   5-amino-1-(5-phospho-D-ribosyl)imidazole + ATP + Bicarbonate -> 5-amino-1-(5-phospho-D-ribosyl)imidazole-4-carboxylate + ADP + H+ + phosphate  (cytosol)
   Genes: g.1522.peg.1116 [g13] and g.1522.peg.1996 [g12]

3. CTP synthase (NH3), EC 6.3.4.2
   ATP + Ammonium + UTP -> ADP + CTP + 2 H+ + phosphate  (cytosol)
   Genes: g.1522.peg.953 [g70]

Genes: g.1522.peg.2323, g.1522.peg.1116, g.1522.peg.1996, g.1522.peg.953

Subsystem: Nucleotide Metabolism